One subsystem of SRR9275559.asm1 (Gibbons-Lab/2021_microbiome_course_data), a genome-scale metabolic model of an organism or community that the file does not name: 9 reactions and 1 gene.
The model file names no subsystems; reactions are grouped by the subsystem or pathway that their identifiers have in BiGG, VMH, KEGG or MetaCyc, so a group may be only a fragment of its pathway.

1. Betaine-aldehyde dehydrogenase, EC 1.2.1.8
   Betaine aldehyde + H2O + NADP+ → Glycine betaine + 2 H+ + NADPH  (cytosol)

2. Creatinase
   Creatine cytosol + H2O → Sarcosine + Urea  (cytosol)

3. Carnitine 3 dehydrogenase
   L-Carnitine + NAD+ → 3 dehydrocarnitine + H+ + NADH  (cytosol)

4. 3 oxoacid CoA transferase  Succinyl CoA dehydrocarnitine
   3 dehydrocarnitine + Succinyl-CoA → 3 dehydrocarnitine coenzyme A + Succinate  (cytosol)

5. Glycine betaine CoA C acetyltransferase
   CoA + 3 dehydrocarnitine coenzyme A ⇌ Acetyl-CoA + Glycine betaine coenzyme A  (cytosol)

6. Glycine betaine CoA thioesterase
   Glycine betaine coenzyme A + H2O → CoA + Glycine betaine + H+  (cytosol)

7. Creatinine iminohydrolase
   Creatinine + H2O + H+ → N Methylhydantoin + Ammonium  (cytosol)
   Genes: k141_68_34

8. N methylhydantoinase  ATP hydrolysing
   ATP + 2 H2O + N Methylhydantoin → N Carbamoylsarcosine + ADP + 2 H+ + Phosphate  (cytosol)

9. N carbamoylsarcosine amidohydrolase
   N Carbamoylsarcosine + H2O + 2 H+ → CO2 + Ammonium + Sarcosine  (cytosol)

Subsystem: Alternate Carbon and Nitrogen source, Amines and Polyamines Metabolism